One subsystem of Ustilago Maydis Genome-Scale Metabolic Model (iAMB-RWTH-Aachen/Ustilago_maydis-GEM), a genome-scale metabolic model of Mycosarcoma maydis: 5 reactions and 3 genes.

1. N-acylsphingosine amidohydrolase, EC 3.5.1.23
   an N-acylsphingosine + H2O -> sphingosine + a fatty acid  (cytoplasm)
   Genes: um11352

2. rxn01411
   sphingosine + ATP -> H+ + sphingosine 1-phosphate + ADP  (cytoplasm)

3. 3-sn-phosphatidate phosphohydrolase
   sphingosine 1-phosphate + H2O -> sphingosine + phosphate  (cytoplasm)

4. rxn03458, EC 4.3.2.-
   sphingosine 1-phosphate -> 2-trans-hexadecenal + phosphoryl-ethanolamine  (cytoplasm)
   Genes: um10175

5. 2-HEXADECENAL-REDUCTASE-RXN, EC 1.3.1.27
   2-trans-hexadecenal + NADPH + H+ -> palmitaldehyde + NADP+  (cytoplasm)
   Genes: um03548

Genes: um03548, um10175, um11352

Subsystem: sphingosine and sphingosine-1-phosphate metabolism